1319.3 (emmamglass/PATHGENN): Chloroalkane and chloroalkene degradation
Organism: Streptococcus sp. 'group B'
4 reactions and 5 genes.
The model file names no subsystems; reactions are grouped by the subsystem or pathway that their identifiers have in BiGG, VMH, KEGG or MetaCyc, so a group may be only a fragment of its pathway.
The model names genes by KEGG entries, such as sult:FA592_00015. These are probably homologs, not this organism's own genes.

1. rxn03790, EC 1.97.1.8
   PCE + H+ <=> TCE + Cl-  (cytosol)
   Genes: sult:FA592_00015

2. rxn03792, EC 1.97.1.8
   TCE + H+ <=> cis-1,2-Dichloroethene + Cl-  (cytosol)
   Genes: sult:FA592_00015

3. rxn03791, EC 1.97.1.8
   H+ + TCE <=> trans-1,2-Dichloroethene + Cl-  (cytosol)
   Genes: sult:FA592_00015

4. cis-3-Chloro-2-propene-1-ol:NAD+ oxidoreductase, EC 1.1.1.1
   cis-3-Chloro-2-propene-1-ol + NAD <=> cis-3-Chloroallyl aldehyde + NADH + H+  (cytosol)
   Genes: std:SPPN_10495 or sag:SAG0054 or sag:SAG0428 or sagt:GBSCOH1_0053